One subsystem of AGORA2 Streptococcus pneumoniae MNZ41, a genome-scale metabolic model of Streptococcus pneumoniae MNZ41, version 2.01: 6 reactions and 5 genes.

1. Alanine Racemase, EC 5.1.1.1
   L-alanine ⇌ D-alanine  (cytosol)
   Genes: 1315310.3.566.peg
   Rhea 20252; KEGG R00401; MetaNetX MNXR95693

2. D-alanine--D-alanine ligase (EC 6.3.2.4)
   2 D-alanine + ATP → ADP + D-Alanyl-D-alanine + H+ + phosphate  (cytosol)
   MetaNetX MNXR614

3. Argininosuccinate Lyase, EC 4.3.2.1
   N(omega)-(L-Arginino)succinate ⇌ L-arginine + Fumarate  (cytosol)
   Genes: 1315310.3.44_25.peg
   Rhea 24023; KEGG R01086; MetaNetX MNXR95948

4. asparagine synthetase, EC 6.3.1.1
   L-aspartate + ATP + Ammonium → AMP + L-asparagine + H+ + Diphosphate  (cytosol)
   Genes: 1315310.3.852.peg
   MetaNetX MNXR81756

5. L-Asparagine Amidohydrolase / Cyanoamino Acid Metabolism / Nitrogen Metabolism Ec:3.5.1.1 Ec:3.5.1.38
   L-asparagine + H2O → L-aspartate + Ammonium  (cytosol)
   Genes: 1315310.3.824_15.peg
   MetaNetX MNXR81754

6. Aspartate Transaminase, EC 2.6.1.1
   2-Oxoglutarate + L-aspartate ⇌ L-glutamate + Oxaloacetate  (cytosol)
   Genes: 1315310.3.1182.peg
   Rhea 21827; KEGG R00355; MetaNetX MNXR96079

Genes: 1315310.3.566.peg, 1315310.3.44_25.peg, 1315310.3.852.peg, 1315310.3.1182.peg, 1315310.3.824_15.peg

Subsystem: Alanine and aspartate metabolism